Prokaryote_Universal (emmamglass/reconstructor): spirilloxanthin and 2,2'-diketo-spirilloxanthin biosynthesis
Organism: an organism or community that the file does not name
4 reactions.
The model file names no subsystems; reactions are grouped by the subsystem or pathway that their identifiers have in BiGG, VMH, KEGG or MetaCyc, so a group may be only a fragment of its pathway.

- O2 + Spirilloxanthin + Reduced-ferredoxins <=> H2O + 2-Ketospirilloxanthin + Oxidized-ferredoxins in the cytosol. spirilloxanthin monooxygenase (EC 1.14.15.-), no gene assigned.
- O2 + 2-Ketospirilloxanthin + Reduced-ferredoxins <=> H2O + 2,2'-Diketospirilloxanthin + Oxidized-ferredoxins in the cytosol. 2-oxo-spirilloxanthin monooxygenase (EC 1.14.15.-), no gene assigned.
- 2 O2 + 4 H+ + 2-Ketospirilloxanthin + 4 Reduced-ferredoxins <=> 3 H2O + 2,2'-Diketospirilloxanthin + 4 Oxidized-ferredoxins in the cytosol. rxn42314_c (EC 1.14.15.9), no gene assigned.
- 2 O2 + 4 H+ + Spirilloxanthin + 4 Reduced-ferredoxins <=> 3 H2O + 2-Ketospirilloxanthin + 4 Oxidized-ferredoxins in the cytosol. rxn48165_c, no gene assigned.